One subsystem of modelKMX_PH20 (edkerk/pcSecYeastSpecies), a genome-scale metabolic model of an organism or community that the file does not name: 21473 reactions and 269 genes (part 102 of 102).
The model file names no subsystems; reactions are grouped by the subsystem or pathway that their identifiers have in BiGG, VMH, KEGG or MetaCyc, so a group may be only a fragment of its pathway.

- KLMA_20830_folding [cell envelope] -> r 1671 1 fwd complex [cytoplasm]. r_1671_1_fwd_complex_formation, no gene assigned.
- KLMA_20830_folding [cell envelope] -> r 1671 1 rvs complex [cytoplasm]. r_1671_1_rvs_complex_formation, no gene assigned.
- KLMA_30010_folding [cell envelope] -> r 1671 2 fwd complex [cytoplasm]. r_1671_2_fwd_complex_formation, no gene assigned.
- KLMA_30010_folding [cell envelope] -> r 1671 2 rvs complex [cytoplasm]. r_1671_2_rvs_complex_formation, no gene assigned.
- KLMA_30728_folding [cell envelope] -> r 1671 3 fwd complex [cytoplasm]. r_1671_3_fwd_complex_formation, no gene assigned.
- KLMA_30728_folding [cell envelope] -> r 1671 3 rvs complex [cytoplasm]. r_1671_3_rvs_complex_formation, no gene assigned.
- KLMA_80005_folding [cell envelope] -> r 1671 4 fwd complex [cytoplasm]. r_1671_4_fwd_complex_formation, no gene assigned.
- KLMA_80005_folding [cell envelope] -> r 1671 4 rvs complex [cytoplasm]. r_1671_4_rvs_complex_formation, no gene assigned.
- KLMA_60040_folding [cell envelope] -> r 1687 2 fwd complex [cytoplasm]. r_1687_2_fwd_complex_formation, no gene assigned.
- KLMA_60040_folding [cell envelope] -> r 1687 2 rvs complex [cytoplasm]. r_1687_2_rvs_complex_formation, no gene assigned.
- KLMA_60040_folding [cell envelope] -> r 1700 2 fwd complex [cytoplasm]. r_1700_2_fwd_complex_formation, no gene assigned.
- KLMA_60040_folding [cell envelope] -> r 1700 2 rvs complex [cytoplasm]. r_1700_2_rvs_complex_formation, no gene assigned.
- KLMA_60040_folding [cell envelope] -> r 1702 2 fwd complex [cytoplasm]. r_1702_2_fwd_complex_formation, no gene assigned.
- KLMA_60040_folding [cell envelope] -> r 1702 2 rvs complex [cytoplasm]. r_1702_2_rvs_complex_formation, no gene assigned.
- KLMA_60040_folding [cell envelope] -> r 1719 2 fwd complex [cytoplasm]. r_1719_2_fwd_complex_formation, no gene assigned.
- KLMA_60040_folding [cell envelope] -> r 1719 2 rvs complex [cytoplasm]. r_1719_2_rvs_complex_formation, no gene assigned.
- 9 Glucose(3)Mannose(9)GlucoseNAc(2)-PP-dolichol [endoplasmic reticulum] + KLMA_20829_DSB [endoplasmic reticulum] -> 9 dolichyl phosphate[endoplasmic reticulum] + KLMA_20829_DSB_G3M9 [endoplasmic reticulum]. KLMA_20829_DSB_ERNG_NG_OSTC_complex ER N-glycosylation, no gene assigned.
- Glucose(3)Mannose(9)GlucoseNAc(2)-PP-dolichol [endoplasmic reticulum] + KLMA_10049_DSB [endoplasmic reticulum] -> dolichyl phosphate[endoplasmic reticulum] + KLMA_10049_DSB_G3M9 [endoplasmic reticulum]. KLMA_10049_DSB_ERNG_NG_OSTC_complex ER N-glycosylation, no gene assigned.
- 5 Glucose(3)Mannose(9)GlucoseNAc(2)-PP-dolichol [endoplasmic reticulum] + KLMA_20667_DSB [endoplasmic reticulum] -> 5 dolichyl phosphate[endoplasmic reticulum] + KLMA_20667_DSB_G3M9 [endoplasmic reticulum]. KLMA_20667_DSB_ERNG_NG_OSTC_complex ER N-glycosylation, no gene assigned.

Subsystem: Transport